AGORA 1.03 Sphingomonas paucimobilis HER1398: Glycerophospholipid metabolism (part 1 of 2)
Organism: Sphingomonas paucimobilis HER1398
162 reactions and 24 genes.

1. S-adenosylhomocysteine nucleosidase (AHCYSNS), EC 3.2.2.9
   S-Adenosyl-L-homocysteine + Water → Adenine + S-Ribosyl-L-homocysteine  (cytosol)

2. 14-methyl-hexa-decanoyl-ACP[acyl-carrier-protein] transferase (AIHPDCOATA)
   14-methyl-hexa-decanoyl-ACP + Coenzyme A ⇌ acyl carrier protein + fa12coa,Anteiso-C17:0 CoA Anteisoheptadecanoyl-CoA  (cytosol)
   Genes: g.210585.CDS.361

3. 2-methylbutanoyl-CoA[acyl-carrier-protein] transferase (2MBCOATA)
   2-methylbutanoyl-CoA(4-) + acyl carrier protein ⇌ 2-methylbutanoyl-ACP,2-methylbutyryl-ACP + Coenzyme A  (cytosol)
   Genes: g.210585.CDS.361

4. 12-methyl-tetra-decanoyl-ACP[acyl-carrier-protein] transferase (AIPDCOATA)
   12-methyl-tetra-decanoyl-ACP + Coenzyme A ⇌ acyl carrier protein + fa4coa,Anteiso-C15:0 CoA Anteisopentadecanoyl-CoA  (cytosol)
   Genes: g.210585.CDS.361

5. 2-methylpropionyl-CoA[acyl-carrier-protein] transferase (IBCOATA)
   acyl carrier protein + isobutyryl-CoA(4-) ⇌ 2-methylpropionyl-ACP,isobutyryl-ACP + Coenzyme A  (cytosol)
   Genes: g.210585.CDS.361

6. 14-methyl-pentadecanoyl-ACP[acyl-carrier-protein] transferase (IHDCOATA)
   14-methyl-pentadecanoyl-ACP + Coenzyme A ⇌ acyl carrier protein + fa6coa,Iso-C16:0 CoA Isohexadecanoyl-CoA  (cytosol)
   Genes: g.210585.CDS.361

7. 15-methyl-hexa-decanoyl-ACP[acyl-carrier-protein] transferase (IHPDCOATA)
   15-methyl-hexa-decanoyl-ACP + Coenzyme A ⇌ acyl carrier protein + fa11coa, Iso-C17:0 CoA Isoheptadecanoyl-CoA  (cytosol)
   Genes: g.210585.CDS.361

8. 13-methyl-tetra-decanoyl-ACP[acyl-carrier-protein] transferase (IPDCOATA)
   13-methyl-tetra-decanoyl-ACP + Coenzyme A ⇌ acyl carrier protein + fa3coa,Iso-C15:0 CoA Isopentadecanoyl-CoA  (cytosol)
   Genes: g.210585.CDS.361

9. 12-methyl-tridecanoyl-ACP[acyl-carrier-protein] transferase (ITDCOATA)
   12-methyl-tridecanoyl-ACP + Coenzyme A ⇌ acyl carrier protein + fa1coa,Iso-C14:0 CoA Isotetradecanoyl-CoA  (cytosol)
   Genes: g.210585.CDS.361

10. 3-methylbutanoyl-CoA[acyl-carrier-protein] transferase (IVCOATA)
   acyl carrier protein + Isovaleryl-CoA ⇌ 3-methylbutanoyl-ACP,isovaleryl-ACP + Coenzyme A  (cytosol)
   Genes: g.210585.CDS.361

11. hexadecanoyl-ACP[acyl-carrier-protein] transferase (PMTCOATA)
   Coenzyme A + Palmitoyl-ACP (n-C16:0ACP) ⇌ acyl carrier protein + Palmitoyl-CoA (n-C16:0CoA)  (cytosol)
   Genes: g.210585.CDS.361

12. stearyl-ACP[acyl-carrier-protein] transferase (STCOATA)
   Coenzyme A + Octadecanoyl-ACP (n-C18:0ACP) ⇌ acyl carrier protein + Stearoyl-CoA (n-C18:0CoA)  (cytosol)
   Genes: g.210585.CDS.361

13. tetradecanoyl-ACP[acyl-carrier-protein] transferase (TDCOATA)
   Coenzyme A + Myristoyl-ACP (n-C14:0ACP) ⇌ acyl carrier protein + Tetradecanoyl-CoA (n-C14:0CoA)  (cytosol)
   Genes: g.210585.CDS.361

14. myristoyl-1-acylglycerol-3-phosphate O-acyltransferase (ACOAAGPAT140)
   1-tetradecanoyl-sn-glycerol 3-phosphate + Tetradecanoyl-CoA (n-C14:0CoA) → Coenzyme A + 1,2-ditetradecanoyl-sn-glycerol 3-phosphate  (cytosol)
   Genes: g.210585.CDS.442 or g.210585.CDS.886

15. CDP-diacylglycerol synthetase (n-C14:0) (DASYN140), EC 2.7.7.41
   CTP + proton + 1,2-ditetradecanoyl-sn-glycerol 3-phosphate → CDP-1,2-ditetradecanoylglycerol + Diphosphate  (cytosol)
   Genes: g.210585.CDS.2591

16. Phosphatidylserine syntase (n-C14:0) (PSSA140)
   CDP-1,2-ditetradecanoylglycerol + L-serine → CMP + proton + phosphatidylserine (ditetradecanoyl, n-C14:0)  (cytosol)
   Genes: g.210585.CDS.1568

17. Phosphatidylserine decarboxylase (n-C14:0) (PSD140)
   proton + phosphatidylserine (ditetradecanoyl, n-C14:0) → carbon dioxide + phosphatidylethanolamine (ditetradecanoyl, n-C14:0)  (cytosol)
   Genes: g.210585.CDS.838 or g.210585.CDS.2323

18. stearoyl-1-acylglycerol-3-phosphate O-acyltransferase (ACOAAGPAT180)
   1-octadecanoyl-sn-glycerol 3-phosphate + Stearoyl-CoA (n-C18:0CoA) → Coenzyme A + 1,2-dioctadecanoyl-sn-glycerol 3-phosphate  (cytosol)
   Genes: g.210585.CDS.442 or g.210585.CDS.886

19. CDP-diacylglycerol synthetase (n-C18:0) (DASYN180), EC 2.7.7.41
   CTP + proton + 1,2-dioctadecanoyl-sn-glycerol 3-phosphate → CDP-1,2-dioctadecanoylglycerol + Diphosphate  (cytosol)
   Genes: g.210585.CDS.2591

20. Phosphatidylglycerol synthase (n-C18:0) (PGSA180), EC 2.7.8.5
   CDP-1,2-dioctadecanoylglycerol + Glycerol 3-phosphate → CMP + proton + Phosphatidylglycerophosphate (dioctadecanoyl, n-C18:0)  (cytosol)

21. phosphatidylglycerol phosphate phosphatase (n-C18:0) (PGPP180), EC 3.1.3.27
   Water + Phosphatidylglycerophosphate (dioctadecanoyl, n-C18:0) → Phosphatidylglycerol (dioctadecanoyl, n-C18:0) + hydrogenphosphate  (cytosol)

22. stearoyl-cardiolipin synthase (CLPNS180)
   2 Phosphatidylglycerol (dioctadecanoyl, n-C18:0) ⇌ cardiolipin (tetraoctadecanoyl, n-C18:0) + Glycerol  (cytosol)
   Genes: g.210585.CDS.1378

23. myristoyl-cardiolipin synthase (CLPNS140)
   2 Phosphatidylglycerol (ditetradecanoyl, n-C14:0) ⇌ cardiolipin (tetratetradecanoyl, n-C14:0) + Glycerol  (cytosol)
   Genes: g.210585.CDS.1378

24. palmitoyl-cardiolipin synthase (CLPNS160)
   2 Phosphatidylglycerol (dihexadecanoyl, n-C16:0) ⇌ cardiolipin (tetrahexadecanoyl, n-C16:0) + Glycerol  (cytosol)
   Genes: g.210585.CDS.1378

25. anteisopentadecanoyl-cardiolipin synthase (CLPNSAI15)
   2 Phosphatidylglycerol (12-methyl-tetradecanoyl, anteiso-C15) ⇌ cardiolipin (12-methyl-tetradecanoyl, anteiso-C15) + Glycerol  (cytosol)
   Genes: g.210585.CDS.1378

26. anteisoheptadecanoyl-cardiolipin synthase (CLPNSAI17)
   2 Phosphatidylglycerol (14-methyl-hexadecanoyl, anteiso-C17) ⇌ cardiolipin (14-methyl-hexadecanoyl, anteiso-C17) + Glycerol  (cytosol)
   Genes: g.210585.CDS.1378

27. isotetradecanoyl-cardiolipin synthase (CLPNSI14)
   2 Phosphatidylglycerol (12-methyltridecanoyl, iso-C14) ⇌ cardiolipin (12-methyl-tridecanoyl, iso-C14) + Glycerol  (cytosol)
   Genes: g.210585.CDS.1378

28. isopentadecanoyl-cardiolipin synthase (CLPNSI15)
   2 Phosphatidylglycerol (13-methyltetradecanoyl, iso-C15) ⇌ cardiolipin (13-methyl-tetradecanoyl, iso-C15) + Glycerol  (cytosol)
   Genes: g.210585.CDS.1378

29. isohexadecanoyl-cardiolipin synthase (CLPNSI16)
   2 Phosphatidylglycerol (14-methylpentadecanoyl, iso-C16) ⇌ cardiolipin (14-methyl-pentadecanoyl, iso-C16) + Glycerol  (cytosol)
   Genes: g.210585.CDS.1378

30. isoheptadecanoyl-cardiolipin synthase (CLPNSI17)
   2 Phosphatidylglycerol (15-methyl-hexadecanoyl, iso-C17) ⇌ cardiolipin (15-methyl-hexadecanoyl, iso-C17) + Glycerol  (cytosol)
   Genes: g.210585.CDS.1378

31. Glycerol Kinase (GLYK), EC 2.7.1.30
   ATP + Glycerol → ADP + Glycerol 3-phosphate + proton  (cytosol)
   Genes: g.210585.CDS.1118

32. glycerol-3-phosphate acyltransferase (C12:0) (G3PAT120), EC 2.3.1.15
   Dodecanoyl-ACP (n-C12:0ACP) + Glycerol 3-phosphate → 1-acyl-sn-glycerol 3-phosphate(2-) + acyl carrier protein  (cytosol)
   Genes: g.210585.CDS.833 and g.210585.CDS.789

33. 1-tetradecanoyl-sn-glycerol 3-phosphate O-acyltransferase (n-C12:0) (AGPAT120), EC 2.3.1.51
   1-acyl-sn-glycerol 3-phosphate(2-) + Dodecanoyl-ACP (n-C12:0ACP) → acyl carrier protein + 1,2-didodecanoyl-sn-glycerol 3-phosphate  (cytosol)
   Genes: g.210585.CDS.886 or g.210585.CDS.442

34. CDP-diacylglycerol synthetase (n-C12:0) (DASYN120), EC 2.7.7.41
   CTP + proton + 1,2-didodecanoyl-sn-glycerol 3-phosphate → CDP-1,2-didodecanoylglycerol + Diphosphate  (cytosol)
   Genes: g.210585.CDS.2591

35. Phosphatidylserine syntase (n-C12:0) (PSSA120), EC 2.7.8.8
   CDP-1,2-didodecanoylglycerol + L-serine → CMP + proton + phosphatidylserine (didodecanoyl, n-C12:0)  (cytosol)
   Genes: g.210585.CDS.1568

36. Phosphatidylserine decarboxylase (n-C12:0) (PSD120), EC 4.1.1.65
   proton + phosphatidylserine (didodecanoyl, n-C12:0) → carbon dioxide + phosphatidylethanolamine (didodecanoyl, n-C12:0)  (cytosol)
   Genes: g.210585.CDS.838 or g.210585.CDS.2323

37. Lysophospholipase L1 (2-acylglycerophosphotidate, n-C12:0) (LPLIPAL1A120)
   1-acyl-sn-glycerol 3-phosphate(2-) + Water → laurate + Glycerol 3-phosphate + proton  (cytosol)
   Genes: g.210585.CDS.4297

38. glycerol-3-phosphate acyltransferase (C14:0) (G3PAT140), EC 2.3.1.15
   Glycerol 3-phosphate + Myristoyl-ACP (n-C14:0ACP) → 1-tetradecanoyl-sn-glycerol 3-phosphate + acyl carrier protein  (cytosol)
   Genes: g.210585.CDS.789 and g.210585.CDS.833

39. 1-tetradecanoyl-sn-glycerol 3-phosphate O-acyltransferase (n-C14:0) (AGPAT140), EC 2.3.1.51
   1-tetradecanoyl-sn-glycerol 3-phosphate + Myristoyl-ACP (n-C14:0ACP) → acyl carrier protein + 1,2-ditetradecanoyl-sn-glycerol 3-phosphate  (cytosol)
   Genes: g.210585.CDS.886 or g.210585.CDS.442

40. Lysophospholipase L1 (2-acylglycerophosphotidate, n-C14:0) (LPLIPAL1A140)
   1-tetradecanoyl-sn-glycerol 3-phosphate + Water → Glycerol 3-phosphate + proton + tetradecanoate (n-C14:0)  (cytosol)
   Genes: g.210585.CDS.4297

41. glycerol-3-phosphate acyltransferase (C14:1) (G3PAT141), EC 2.3.1.15
   Glycerol 3-phosphate + cis-tetradec-7-enoyl-[acyl-carrier protein] (n-C14:1) → 1-tetradec-7-enoyl-sn-glycerol 3-phosphate + acyl carrier protein  (cytosol)
   Genes: g.210585.CDS.833 and g.210585.CDS.789

42. 1-tetradec-7-enoyl-sn-glycerol 3-phosphate O-acyltransferase (n-C14:1) (AGPAT141), EC 2.3.1.51
   1-tetradec-7-enoyl-sn-glycerol 3-phosphate + cis-tetradec-7-enoyl-[acyl-carrier protein] (n-C14:1) → acyl carrier protein + 1,2-ditetradec-7-enoyl-sn-glycerol 3-phosphate  (cytosol)
   Genes: g.210585.CDS.442 or g.210585.CDS.886

43. CDP-diacylglycerol synthetase (n-C14:1) (DASYN141), EC 2.7.7.41
   CTP + proton + 1,2-ditetradec-7-enoyl-sn-glycerol 3-phosphate → CDP-1,2-ditetradec-7-enoylglycerol + Diphosphate  (cytosol)
   Genes: g.210585.CDS.2591

44. Phosphatidylserine syntase (n-C14:1) (PSSA141)
   CDP-1,2-ditetradec-7-enoylglycerol + L-serine → CMP + proton + phosphatidylserine (ditetradec-7-enoyl, n-C14:1)  (cytosol)
   Genes: g.210585.CDS.1568

45. Phosphatidylserine decarboxylase (n-C14:1) (PSD141)
   proton + phosphatidylserine (ditetradec-7-enoyl, n-C14:1) → carbon dioxide + phosphatidylethanolamine (ditetradec-7-enoyl, n-C14:1)  (cytosol)
   Genes: g.210585.CDS.838 or g.210585.CDS.2323

46. Lysophospholipase L1 (2-acylglycerophosphotidate, n-C14:1) (LPLIPAL1A141)
   1-tetradec-7-enoyl-sn-glycerol 3-phosphate + Water → Glycerol 3-phosphate + proton + tetradecenoate (n-C14:1)  (cytosol)
   Genes: g.210585.CDS.4297

47. glycerol-3-phosphate acyltransferase (C16:0) (G3PAT160), EC 2.3.1.15
   Glycerol 3-phosphate + Palmitoyl-ACP (n-C16:0ACP) → 1-hexadecanoyl-sn-glycerol 3-phosphate + acyl carrier protein  (cytosol)
   Genes: g.210585.CDS.833 and g.210585.CDS.789

48. palmitoyl-1-acylglycerol-3-phosphate O-acyltransferase (ACOAAGPAT160)
   1-hexadecanoyl-sn-glycerol 3-phosphate + Palmitoyl-CoA (n-C16:0CoA) → Coenzyme A + 1,2-dihexadecanoyl-sn-glycerol 3-phosphate  (cytosol)
   Genes: g.210585.CDS.886 or g.210585.CDS.442

49. CDP-diacylglycerol synthetase (n-C16:0) (DASYN160), EC 2.7.7.41
   CTP + proton + 1,2-dihexadecanoyl-sn-glycerol 3-phosphate → CDP-1,2-dihexadecanoylglycerol + Diphosphate  (cytosol)
   Genes: g.210585.CDS.2591

50. Phosphatidylserine syntase (n-C16:0) (PSSA160), EC 2.7.8.8
   CDP-1,2-dihexadecanoylglycerol + L-serine → CMP + proton + phosphatidylserine (dihexadecanoyl, n-C16:0)  (cytosol)
   Genes: g.210585.CDS.1568

51. Phosphatidylserine decarboxylase (n-C16:0) (PSD160), EC 4.1.1.65
   proton + phosphatidylserine (dihexadecanoyl, n-C16:0) → carbon dioxide + phosphatidylethanolamine (dihexadecanoyl, n-C16:0)  (cytosol)
   Genes: g.210585.CDS.2323 or g.210585.CDS.838

52. 1-hexadecanoyl-sn-glycerol 3-phosphate O-acyltransferase (n-C16:0) (AGPAT160), EC 2.3.1.51
   1-hexadecanoyl-sn-glycerol 3-phosphate + Palmitoyl-ACP (n-C16:0ACP) → acyl carrier protein + 1,2-dihexadecanoyl-sn-glycerol 3-phosphate  (cytosol)
   Genes: g.210585.CDS.886 or g.210585.CDS.442

53. Lysophospholipase L1 (2-acylglycerophosphotidate, n-C16:0) (LPLIPAL1A160)
   1-hexadecanoyl-sn-glycerol 3-phosphate + Water → Glycerol 3-phosphate + proton + Hexadecanoate (n-C16:0)  (cytosol)
   Genes: g.210585.CDS.4297

54. glycerol-3-phosphate acyltransferase (C16:1) (G3PAT161), EC 2.3.1.15
   Glycerol 3-phosphate + cis-hexadec-9-enoyl-[acyl-carrier protein] (n-C16:1) → 1-hexadec-9-enoyl-sn-glycerol 3-phosphate + acyl carrier protein  (cytosol)
   Genes: g.210585.CDS.789 and g.210585.CDS.833

55. 1-hexadec-7-enoyl-sn-glycerol 3-phosphate O-acyltransferase (n-C16:1) (AGPAT161), EC 2.3.1.51
   1-hexadec-9-enoyl-sn-glycerol 3-phosphate + cis-hexadec-9-enoyl-[acyl-carrier protein] (n-C16:1) → acyl carrier protein + 1,2-dihexadec-9-enoyl-sn-glycerol 3-phosphate  (cytosol)
   Genes: g.210585.CDS.886 or g.210585.CDS.442

56. CDP-diacylglycerol synthetase (n-C16:1) (DASYN161), EC 2.7.7.41
   CTP + proton + 1,2-dihexadec-9-enoyl-sn-glycerol 3-phosphate → CDP-1,2-dihexadec-9-enoylglycerol + Diphosphate  (cytosol)
   Genes: g.210585.CDS.2591

57. Phosphatidylserine syntase (n-C16:1) (PSSA161), EC 2.7.8.8
   CDP-1,2-dihexadec-9-enoylglycerol + L-serine → CMP + proton + phosphatidylserine (dihexadec-9-enoyl, n-C16:1)  (cytosol)
   Genes: g.210585.CDS.1568

58. Phosphatidylserine decarboxylase (n-C16:1) (PSD161), EC 4.1.1.65
   proton + phosphatidylserine (dihexadec-9-enoyl, n-C16:1) → carbon dioxide + phosphatidylethanolamine (dihexadec-9enoyl, n-C16:1)  (cytosol)
   Genes: g.210585.CDS.2323 or g.210585.CDS.838

59. Lysophospholipase L1 (2-acylglycerophosphotidate, n-C16:1) (LPLIPAL1A161)
   1-hexadec-9-enoyl-sn-glycerol 3-phosphate + Water → Glycerol 3-phosphate + proton + Hexadecenoate (n-C16:1)  (cytosol)
   Genes: g.210585.CDS.4297

60. glycerol-3-phosphate acyltransferase (C18:0) (G3PAT180), EC 2.3.1.15
   Glycerol 3-phosphate + Octadecanoyl-ACP (n-C18:0ACP) → 1-octadecanoyl-sn-glycerol 3-phosphate + acyl carrier protein  (cytosol)
   Genes: g.210585.CDS.833 and g.210585.CDS.789

61. 1-octadecanoyl-sn-glycerol 3-phosphate O-acyltransferase (n-C18:0) (AGPAT180), EC 2.3.1.51
   1-octadecanoyl-sn-glycerol 3-phosphate + Octadecanoyl-ACP (n-C18:0ACP) → acyl carrier protein + 1,2-dioctadecanoyl-sn-glycerol 3-phosphate  (cytosol)
   Genes: g.210585.CDS.442 or g.210585.CDS.886

62. Lysophospholipase L1 (2-acylglycerophosphotidate, n-C18:0) (LPLIPAL1A180)
   1-octadecanoyl-sn-glycerol 3-phosphate + Water → Glycerol 3-phosphate + proton + octadecanoate (n-C18:0)  (cytosol)
   Genes: g.210585.CDS.4297

63. glycerol-3-phosphate acyltransferase (C18:1) (G3PAT181), EC 2.3.1.15
   Glycerol 3-phosphate + cis-octadec-11-enoyl-[acyl-carrier protein] (n-C18:1) → 1-octadec-11-enoyl-sn-glycerol 3-phosphate + acyl carrier protein  (cytosol)
   Genes: g.210585.CDS.833 and g.210585.CDS.789

64. 1-octadec-7-enoyl-sn-glycerol 3-phosphate O-acyltransferase (n-C18:1) (AGPAT181), EC 2.3.1.51
   1-octadec-11-enoyl-sn-glycerol 3-phosphate + cis-octadec-11-enoyl-[acyl-carrier protein] (n-C18:1) → acyl carrier protein + 1,2-dioctadec-11-enoyl-sn-glycerol 3-phosphate  (cytosol)
   Genes: g.210585.CDS.886 or g.210585.CDS.442

65. CDP-diacylglycerol synthetase (n-C18:1) (DASYN181), EC 2.7.7.41
   CTP + proton + 1,2-dioctadec-11-enoyl-sn-glycerol 3-phosphate → CDP-1,2-dioctadec-11-enoylglycerol + Diphosphate  (cytosol)
   Genes: g.210585.CDS.2591

66. Phosphatidylserine syntase (n-C18:1) (PSSA181), EC 2.7.8.8
   CDP-1,2-dioctadec-11-enoylglycerol + L-serine → CMP + proton + phosphatidylserine (dioctadec-11-enoyl, n-C18:1)  (cytosol)
   Genes: g.210585.CDS.1568

67. Phosphatidylserine decarboxylase (n-C18:1) (PSD181), EC 4.1.1.65
   proton + phosphatidylserine (dioctadec-11-enoyl, n-C18:1) → carbon dioxide + phosphatidylethanolamine (dioctadec-11-enoyl, n-C18:1)  (cytosol)
   Genes: g.210585.CDS.838 or g.210585.CDS.2323

68. Lysophospholipase L1 (2-acylglycerophosphotidate, n-C18:1) (LPLIPAL1A181)
   1-octadec-11-enoyl-sn-glycerol 3-phosphate + Water → Glycerol 3-phosphate + proton + octadecenoate (n-C18:1)  (cytosol)
   Genes: g.210585.CDS.4297

69. anteisopentadecanoyl-glycerol-3-phosphate O-acyltransferase (G3PATAI15)
   fa4coa,Anteiso-C15:0 CoA Anteisopentadecanoyl-CoA + Glycerol 3-phosphate + proton → 1-anteisopentadecanoyl-sn-glycerol 3-phosphate (12-methyl-tetradecanoyl, anteiso-C15) + Coenzyme A  (cytosol)
   Genes: g.210585.CDS.833 and g.210585.CDS.789

70. anteisopentadecanoyl-1-acylglycerol-3-phosphate O-acyltransferase (ACOAAGPATAI15)
   1-anteisopentadecanoyl-sn-glycerol 3-phosphate (12-methyl-tetradecanoyl, anteiso-C15) + fa4coa,Anteiso-C15:0 CoA Anteisopentadecanoyl-CoA → Coenzyme A + proton + 1,2-dianteisopentadecanoyl-sn-glycerol 3-phosphate (12-methyl-tetradecanoyl, anteiso-C15)  (cytosol)
   Genes: g.210585.CDS.442 or g.210585.CDS.886

71. anteisopentadecanoyl-phosphatidate cytidylyltransferase (DASYNAI15)
   CTP + proton + 1,2-dianteisopentadecanoyl-sn-glycerol 3-phosphate (12-methyl-tetradecanoyl, anteiso-C15) → CDP-1,2-dianteisopentadecanoylglycerol (12-methyl-tetradecanoyl, anteiso-C15) + Diphosphate  (cytosol)
   Genes: g.210585.CDS.2591

72. anteisopentadecanoyl-CDPdiacylglycerol-serine O-phosphatidyltransferase (PSSAAI15)
   CDP-1,2-dianteisopentadecanoylglycerol (12-methyl-tetradecanoyl, anteiso-C15) + L-serine → CMP + proton + Phosphatidylserine (12-methyl-tetradecanoyl, anteiso-C15)  (cytosol)
   Genes: g.210585.CDS.1568

73. anteisopentadecanoyl-phosphatidylserine decarboxylase (PSDAI15)
   proton + Phosphatidylserine (12-methyl-tetradecanoyl, anteiso-C15) → carbon dioxide + Phosphatidylethanolamine (12-methyl-tetradecanoyl, anteiso-C15)  (cytosol)
   Genes: g.210585.CDS.2323 or g.210585.CDS.838

74. anteisoheptadecanoyl-glycerol-3-phosphate O-acyltransferase (G3PATAI17)
   fa12coa,Anteiso-C17:0 CoA Anteisoheptadecanoyl-CoA + Glycerol 3-phosphate → 1-anteisoheptadecanoyl-sn-glycerol 3-phosphate (14-methyl-hexadecanoyl, anteiso-C17) + Coenzyme A  (cytosol)
   Genes: g.210585.CDS.789 and g.210585.CDS.833

75. anteisoheptadecanoyl-1-acylglycerol-3-phosphate O-acyltransferase (ACOAAGPATAI17)
   1-anteisoheptadecanoyl-sn-glycerol 3-phosphate (14-methyl-hexadecanoyl, anteiso-C17) + fa12coa,Anteiso-C17:0 CoA Anteisoheptadecanoyl-CoA → Coenzyme A + 1,2-dianteisoheptadecanoyl-sn-glycerol 3-phosphate (14-methyl-hexadecanoyl, anteiso-C17)  (cytosol)
   Genes: g.210585.CDS.442 or g.210585.CDS.886

76. anteisoheptadecanoyl-phosphatidate cytidylyltransferase (DASYNAI17)
   CTP + proton + 1,2-dianteisoheptadecanoyl-sn-glycerol 3-phosphate (14-methyl-hexadecanoyl, anteiso-C17) → CDP-1,2-dianteisoheptadecanoylglycerol (14-methyl-hexadecanoyl, anteiso-C17) + Diphosphate  (cytosol)
   Genes: g.210585.CDS.2591

77. anteisoheptadecanoyl-CDPdiacylglycerolsn-glycerol-3-phosphate 3-phosphatidyltransferase (PGSAAI17)
   CDP-1,2-dianteisoheptadecanoylglycerol (14-methyl-hexadecanoyl, anteiso-C17) + Glycerol 3-phosphate → CMP + proton + Phosphatidylglycerophosphate (14-methyl-hexadecanoyl, anteiso-C17)  (cytosol)
   Genes: unknown gene

78. anteisoheptadecanoyl-Phosphatidylglycerophosphate phosphohydrolase (PGPPAI17)
   Water + Phosphatidylglycerophosphate (14-methyl-hexadecanoyl, anteiso-C17) → Phosphatidylglycerol (14-methyl-hexadecanoyl, anteiso-C17) + hydrogenphosphate  (cytosol)
   Genes: unknown gene

79. anteisoheptadecanoyl-CDPdiacylglycerol-serine O-phosphatidyltransferase (PSSAAI17)
   CDP-1,2-dianteisoheptadecanoylglycerol (14-methyl-hexadecanoyl, anteiso-C17) + L-serine → CMP + proton + Phosphatidylserine (14-methyl-hexadecanoyl, anteiso-C17)  (cytosol)
   Genes: g.210585.CDS.1568

80. anteisoheptadecanoyl-phosphatidylserine decarboxylase (PSDAI17)
   proton + Phosphatidylserine (14-methyl-hexadecanoyl, anteiso-C17) → carbon dioxide + Phosphatidylethanolamine (14-methyl-hexadecanoyl, anteiso-C17)  (cytosol)
   Genes: g.210585.CDS.2323 or g.210585.CDS.838

81. isotetradecanoyl-glycerol-3-phosphate O-acyltransferase (G3PATI14)
   Glycerol 3-phosphate + proton + fa1coa,Iso-C14:0 CoA Isotetradecanoyl-CoA → 1-isotetradecanoyl-sn-glycerol 3-phosphate (12-methyl-tridecanoyl, iso-C14) + Coenzyme A  (cytosol)
   Genes: g.210585.CDS.833 and g.210585.CDS.789

82. isotetradecanoyl-1-acylglycerol-3-phosphate O-acyltransferase (ACOAAGPATI14)
   1-isotetradecanoyl-sn-glycerol 3-phosphate (12-methyl-tridecanoyl, iso-C14) + fa1coa,Iso-C14:0 CoA Isotetradecanoyl-CoA → Coenzyme A + proton + 1,2-diisotetradecanoyl-sn-glycerol 3-phosphate (12-methyl-tridecanoyl, iso-C14)  (cytosol)
   Genes: g.210585.CDS.442 or g.210585.CDS.886